Pyrimidine synthesis in Gordonibacter pamelaeae
Subsystem of Gordonibacter_pamelaeae_7_10_1_bT_DSM_19378 (opencobra/cobratoolbox), a genome-scale metabolic model of Gordonibacter pamelaeae. It holds 11 reactions and 11 genes.

reaction | equation | compartment | EC | gene rule | PMID
CBPS: carbamoyl-phosphate synthase (glutamine-hydrolysing) | Water + 2 ATP + L-glutamine + Bicarbonate → 2 proton + L-glutamate(1-) + hydrogenphosphate + 2 ADP + Carbamoyl phosphate | cytosol | 6.3.5.5 | 657308.3.peg.2748 and 657308.3.peg.2749 | -
ASPCT: aspartate carbamoyltransferase | Carbamoyl phosphate + L-aspartate(1-) → proton + hydrogenphosphate + N-Carbamoyl-L-aspartate | cytosol | 2.1.3.2 | 657308.3.peg.2732 | -
DHORTS: dihydroorotase | Water + (S)-dihydroorotate ⇌ proton + N-Carbamoyl-L-aspartate | cytosol | 3.5.2.3 | 657308.3.peg.2734 | -
CTPS2: CTP synthase (glutamine) | Water + ATP + L-glutamine + UTP → 2 proton + L-glutamate(1-) + hydrogenphosphate + ADP + CTP | cytosol | 6.3.4.2 | 657308.3.peg.1777 | -
DHORD2: dihydoorotic acid dehydrogenase (quinone8) | Ubiquinone-8 + (S)-dihydroorotate → Ubiquinol-8 + Orotate | cytosol | - | 657308.3.peg.2759 | -
OROTPT: Orotidine-5'-phosphate pyrophosphate phosphoribosyltransferase | 5-Phospho-alpha-D-ribose 1-diphosphate + Orotate → Diphosphate + Orotidine 5'-phosphate | cytosol | - | 657308.3.peg.1404 | -
OMPDC: orotidine-5'-phosphate decarboxylase | proton + Orotidine 5'-phosphate → carbon dioxide + UMP | cytosol | 4.1.1.23 | 657308.3.peg.2760 | -
DHORD5: dihydroorotic acid (menaquinone-8) | Menaquinone 8 + (S)-dihydroorotate → Menaquinol 8 + Orotate | cytosol | - | 657308.3.peg.2759 | -
DHORDfum: Fumarate dependent DHORD | Fumarate + (S)-dihydroorotate → Orotate + Succinate | cytosol | 1.3.98.1 | - | -
DHORDi: (S)-Dihydroorotateoxygen oxidoreductase | O2 + (S)-dihydroorotate → Orotate + Hydrogen peroxide | cytosol | 1.3.99.11 | 657308.3.peg.2759 | -
YUMPS: yUMP synthetase | uracil + alpha-D-Ribose 5-phosphate ⇌ Water + Pseudouridine 5-phosphate | cytosol | - | (657308.3.peg.1751 and 657308.3.peg.32) or 657308.3.peg.2683 | -

Genes: 657308.3.peg.2732, 657308.3.peg.2748, 657308.3.peg.2749, 657308.3.peg.1777, 657308.3.peg.2759, 657308.3.peg.2734, 657308.3.peg.2760, 657308.3.peg.1404, 657308.3.peg.1751, 657308.3.peg.32, 657308.3.peg.2683